One subsystem of mbry_add_from_modelseed_4 (xinlia/BuildGEM), a genome-scale metabolic model of Methylocystis bryophila: 8 reactions.
The model file names no subsystems; reactions are grouped by the subsystem or pathway that their identifiers have in BiGG, VMH, KEGG or MetaCyc, so a group may be only a fragment of its pathway.

1. S-adenosyl-L-methionine:3-polyprenylcatechol 1-O-methyltransferase, EC 2.1.1.-, 2.1.1.222
   S-Adenosyl-L-methionine + 3-Polyprenylcatechol → S-Adenosyl-homocysteine + 2-Polyprenyl-6-methoxyphenol + H+  (cytosol)

2. Polyisopentenylpyrolinate:4-hydroxybenzoate nonaprenyltransferase, EC 2.5.1.-, 2.5.1.39
   4-Hydroxybenzoate + Polyprenyl diphosphate → 4-Hydroxy-3-polyprenylbenzoate + PPi + H+  (cytosol)

3. S-adenosyl-L-methione:demethylmenaquinol methyltransferase, EC 2.1.1.163
   Demethylmenaquinol + S-Adenosyl-L-methionine → Menaquinol + S-Adenosyl-homocysteine + H+  (cytosol)

4. S-adenosyl-L-methionine:2-methoxy-6-all-trans-polyprenyl-1,4-benzoquinol 5-C-methyltransferase, EC 2.1.1.201
   2-Methoxy-6-all-trans-polyprenyl-1,4-benzoquinol + S-Adenosyl-L-methionine → 6-Methoxy-3-methyl-2-all-trans-polyprenyl-1,4-benzoquinol + S-Adenosyl-homocysteine + H+  (cytosol)

5. NADH:menaquinone oxidoreductase, EC 1.6.5.2
   mql7 + NADH + H+ → NAD + Menaquinol  (cytosol)

6. NADH:phylloquinone oxidoreductase, EC 1.6.5.2
   Vitamin K1 + AH2 → A + Phytonadiol  (cytosol)

7. L-Tyrosine:2-oxoglutarate aminotransferase, EC 2.6.1.1, 2.6.1.5, 2.6.1.57
   2-Oxoglutarate + L-Tyrosine ⇌ L-Glutamate + p-hydroxyphenylpyruvate  (cytosol)

8. 4-Hydroxyphenylpyruvate:oxygen oxidoreductase (hydroxylating,decarboxylating), EC 1.13.11.27
   O2 + p-hydroxyphenylpyruvate → Homogentisate + CO2  (cytosol)

Subsystem: Ubiquinone and other terpenoid-quinone biosynthesis